One subsystem of AGORA2 Cutibacterium acnes HL056PA1, a genome-scale metabolic model of Cutibacterium acnes HL056PA1, version 2.01: 21 reactions and 27 genes.

- Aminoacetaldehyde + H2O + NAD+ ⇌ Glycine + 2 H+ + NADH in the cytosol. aldehyde dehydrogenase (aminoacetaldehyde, nad[c]) (EC 1.2.1.3), encoded by WP_002516030.1.
- (R)-Acetoin ⇌ (S)-Acetoin in the cytosol. (R)-Acetoin racemase, encoded by HMPREF9617_RS04875 or WP_002516775.1.
- CO2 + NADH + Succinyl-CoA → 2-Oxoglutarate + CoA + NAD+ in the cytosol. 2-Oxogluterate synthase (EC 1.2.4.2, 1.8.1.4, 2.3.1.61), encoded by HMPREF9617_RS04565 or HMPREF9617_RS04565.
- D-Glyceraldehyde + H+ + NADH ⇌ Glycerol + NAD+ in the cytosol. alcohol dehydrogenase (glycerol) (EC 1.1.1.1), encoded by HMPREF9617_RS09785 or WP_002520084.1 or HMPREF9617_RS01635 or WP_002520445.1 or HMPREF9617_RS05490 or HMPREF9617_RS00145.
- glycerone + Phosphoenolpyruvate → Dihydroxyacetone phosphate + Pyruvate in the cytosol. Dihydroxyacetone phosphotransferase (EC 2.7.1.121), encoded by HMPREF9617_RS02980 or HMPREF9617_RS02980 or HMPREF9617_RS02985 or HMPREF9617_RS02990.
- D-lactate + NAD+ ⇌ H+ + NADH + Pyruvate in the cytosol. D-Lactate Dehydrogenase (EC 1.1.1.28), encoded by HMPREF9617_RS09775 or HMPREF9617_RS09775.
- CoA + Pyruvate → Acetyl-CoA + Formate in the cytosol. pyruvate formate lyase (EC 2.3.1.54), no gene assigned.
- Acetaldehyde + CoA + NAD+ ⇌ Acetyl-CoA + H+ + NADH in the cytosol. acetaldehyde dehydrogenase (acetylating) (EC 1.2.1.10), no gene assigned.
- Acetyl-CoA + Carboxybiotin-carboxyl-carrier protein → Holocarboxylase (biotin covalent bound to Lys residue of apoC) + Malonyl-CoA in the cytosol. Acetyl-CoA:carbon-dioxide ligase (ADP-forming) (EC 6.4.1.2), encoded by HMPREF9617_RS09895 and HMPREF9617_RS09895.
- Acetyl-CoA + CO2 + Reduced ferredoxin ⇌ CoA + Oxidized ferredoxin + H+ + Pyruvate in the cytosol. Pyruvate-flavodoxin oxidoreductase (EC 1.2.7.-) (EC 1.2.7.1), encoded by HMPREF9617_RS08015.
- H2O + Pyruvate + Ubiquinone-8 → Acetate + CO2 + Ubiquinol-8 in the cytosol. pyruvate oxidase (EC 1.2.2.2), encoded by HMPREF9617_RS10750.
- Acetate + ATP ⇌ Acetyl phosphate + ADP in the cytosol. acetate kinase (EC 2.7.2.1), no gene assigned.
- Acetyl-CoA + phosphate ⇌ Acetyl phosphate + CoA in the cytosol. phosphotransacetylase (EC 2.3.1.8), no gene assigned.
- Acetate + Diphosphate → Acetyl phosphate + phosphate in the cytosol. Pyrophosphate:acetate phosphotransferase, encoded by HMPREF9617_RS03885 or WP_002515151.1.
- H+ + O2 + phosphate + Pyruvate → Acetyl phosphate + CO2 + Hydrogen peroxide in the cytosol. pyruvate oxidase (EC 1.2.3.3), encoded by WP_002516994.1.
- 2 Ferricytochrome c + D-lactate → 2 Ferrocytochrome C + 2 H+ + Pyruvate in the cytosol. D-Lactate dehydrogenase irreversible (EC 1.1.2.4, 1.1.2.5), encoded by HMPREF9617_RS09775.
- L-lactate → Acetaldehyde + Formate in the cytosol. S lactate acetaldehyde lyase formate forming, encoded by WP_002520053.1 or HMPREF9617_RS04790 or HMPREF9617_RS00095.
- D-lactate + Ubiquinone-8 → Pyruvate + Ubiquinol-8 in the cytosol. D-lactate dehydrogenase (EC 1.1.2.4), encoded by HMPREF9617_RS09775.
- 2 Ferricytochrome c + L-lactate → 2 Ferrocytochrome C + 2 H+ + Pyruvate in the cytosol. L-Lactate dehydrogenase, irreversible, encoded by HMPREF9617_RS06410 or HMPREF9617_RS02960 or WP_002515491.1 or HMPREF9617_RS01685.
- L-lactate + Ubiquinone-8 → Pyruvate + Ubiquinol-8 in the cytosol. L-Lactate dehydrogenase (ubiquinone) (EC 1.1.2.3), encoded by HMPREF9617_RS06410 or HMPREF9617_RS01685 or HMPREF9617_RS02960 or WP_002515491.1.
- L-lactate + Menaquinone 8 → Menaquinol 8 + Pyruvate in the cytosol. L-Lactate dehydrogenase (menaquinone) (EC 1.1.2.3), encoded by HMPREF9617_RS02960 or WP_002515491.1 or HMPREF9617_RS01685 or HMPREF9617_RS06410.

Subsystem: Pyruvate metabolism